# Phosphotransferase system (PTS) - Chlorobium phaeobacteroides DSM 266
KEGG pathway cph02060
Organism: Chlorobium phaeobacteroides DSM 266 (Prokaryotes > Bacteria > Chlorobiota > Chlorobium)
The steps and any description are KEGG's general ones. This genome's genes are matched to them by orthology.
Class: Environmental Information Processing > Membrane transport

The phosphoenolpyruvate (PEP)-dependent phosphotransferase system (PTS) is a major mechanism used by bacteria for uptake of carbohydrates, particularly hexoses, hexitols, and disaccharides, where the source of energy is from PEP. The PTS consists of two general components, enzyme I (EI) and histidine phosphocarrier protein (HPr), and of membrane-bound sugar specific permeases (enzymes II). Each enzyme II (EII) complex consists of one or two hydrophobic integral membrane domains (domains C and D) and two hydrophilic domains (domains A and B). EII complexes may exist as distinct proteins or as a single multidomain protein. The PTS catalyzes the uptake of carbohydrates and their conversion into their respective phosphoesters during transport. There are four successive phosphoryl transfers in the PTS. Initial autophosphorylation of EI, using PEP as a substrate, is followed by transfer of the phosphoryl group from EI to HPr. EIIA catalyzes the self-phosphoryl transfer from HPr after which the phosphoryl group is transferred to histidine or cysteine residues of EIIB. The sugar is transported through the membrane-bound EIIC and is phosphorylated by the appropriate sugar-specific EIIB.

Interactions and regulation (reference wiring, genes placed by orthology)
- Cpha266_0341 [ptsI] activates Cpha266_2443 [ptsH] by phosphorylation.
- Cpha266_2443 [ptsH] activates Cpha266_0363 [fruB] by phosphorylation.

Genes
- Cpha266_0341: phosphoenolpyruvate--protein phosphotransferase [K08483; EC 2.7.3.9]
- Cpha266_2443: Phosphotransferase system, phosphocarrier protein HPr [K02784]
- Cpha266_0363: PTS system IIA component, Fru family [K02768; EC 2.7.1.202]

Compounds on the reference map, across all species
Pyruvate; D-Glucose; Ascorbate; Phosphoenolpyruvate; Sucrose; D-Glucose 6-phosphate; D-Fructose; N-Acetyl-D-glucosamine; D-Mannose; Cellobiose; Maltose; Lactose; D-Mannose 6-phosphate; D-Glucosamine; D-Glucosamine 6-phosphate; N-Acetyl-D-glucosamine 6-phosphate; Mannitol; D-Mannitol 1-phosphate; alpha,alpha'-Trehalose 6-phosphate; Nitrogen; D-Sorbitol; beta-D-Glucoside; alpha,alpha-Trehalose; D-Fructose 1-phosphate; Sorbitol 6-phosphate; N-Acetyl-D-galactosamine; Phospho-beta-D-glucoside; Salicin; Sorbose; Galactitol; D-Galactosamine; N-Acetylmuramate; Sorbose 1-phosphate; Lactose 6'-phosphate; Maltose 6-phosphate; Arbutin; Arbutin 6-phosphate; Salicin 6-phosphate; Galactitol 1-phosphate; N-Acetyl-D-galactosamine 6-phosphate; D-Galactosamine 6-phosphate; 2-O-(alpha-D-Mannosyl)-D-glycerate; L-Ascorbate 6-phosphate; Sucrose 6-phosphate; N-Acetylmuramic acid 6-phosphate; 2-O-(6-Phospho-alpha-mannosyl)-D-glycerate
